A KEGG organism pathway
Organism: Bacillus sp. A260 (Prokaryotes > Bacteria > Bacilli > Bacillus)
Genes are placed on KEGG's reference pathway by orthology. The organism may not use every step.
Only part of this genome's gene assignments is listed here.

## Interactions and regulation (reference wiring, genes placed by orthology)
* Sulfate/Thiosulfate is linked to cysT (relation type not given).
* Orthophosphate is linked to the complex of pstC + pstS (relation type not given).
* Orthophosphoric monoester is linked to the complex of phnC + phnE + phnD (relation type not given).
* L-Aspartate/L-Glutamate/L-Glutamine is linked to glnH (relation type not given).
* Spermidine/Putrescine is linked to the complex of potA + potB + potC + potD (relation type not given).
* Molybdate is linked to modA (relation type not given).
* Maltose/Maltodextrin is linked to ugpC (relation type not given).
* Betaine/Choline/L-Proline is linked to GD442_13060 [proX] (relation type not given).
* Galactose oligosaccharide/Cyclomaltodextrin/Maltodextrin is linked to the complex of ugpC + malD + malC (relation type not given).
* Melibiose/Raffinose/Isomaltotriose is linked to ugpC (relation type not given).
* Mannitol/D-Sorbitol is linked to ugpC (relation type not given).
* D-Methionine is linked to GD442_01790 [metN] (relation type not given).
* Sucrose/Maltose/alpha,alpha-Trehalose is linked to ugpC (relation type not given).
* Oligopeptide is linked to GD442_05845 [oppC] (relation type not given).
* Cellobiose is linked to ugpC (relation type not given).
* alpha-1,5-L-Arabinobiose/alpha-1,5-L-Arabinotriose/alpha-1,5-L-Arabinotetraose is linked to ugpC (relation type not given).
* Chitobiose is linked to ugpC (relation type not given).
* D-Glucose/D-Mannose is linked to ugpC (relation type not given).
* AI-2/D-Ribose/D-Xylose is linked to the complex of rbsC + rbsB (relation type not given).
* sn-Glycerol 3-phosphate is linked to ugpC (relation type not given).

## Genes
* GD442_13060: glycine/betaine ABC transporter [K02002]
* modA (GD442_01120): molybdate transport system substrate-binding protein [K02020]
* pstC (GD442_03605): phosphate transport system permease protein [K02037]
* pstC (GD442_20955): phosphate transport system permease protein [K02037]
* pstS (GD442_03600): phosphate transport system substrate-binding protein [K02040]
* pstS (GD442_20960): phosphate transport system substrate-binding protein [K02040]
* phnC (GD442_17500): phosphonate transport system ATP-binding protein [K02041; EC 7.3.2.2]
* phnE (GD442_17490): phosphonate transport system permease protein [K02042]
* phnE (GD442_17495): phosphonate transport system permease protein [K02042]
* phnD (GD442_17505): phosphonate transport system substrate-binding protein [K02044]
* cysT (GD442_05440): sulfate/thiosulfate transport system permease protein [K02046]
* GD442_01790: ATP-binding cassette domain-containing protein [K02071]
* ugpC (GD442_02885): sn-glycerol 3-phosphate transport system ATP-binding protein [K05816; EC 7.6.2.10]
* rbsD (GD442_03345): D-ribose pyranase [K06726; EC 5.4.99.62]
* ftsX (GD442_25305): cell division transport system permease protein [K09811]
* ftsE (GD442_25310): cell division transport system ATP-binding protein [K09812]
* glnH (GD442_03240): aspartate/glutamate/glutamine transport system substrate-binding protein [K10039]
* ugpC (GD442_19350): multiple sugar transport system ATP-binding protein [K10112; EC 7.5.2.-]
* rbsB (GD442_03360): ribose transport system substrate-binding protein [K10439]
* rbsC (GD442_03355): ribose transport system permease protein [K10440]
* potD (GD442_06315): spermidine/putrescine transport system substrate-binding protein [K11069]
* potC (GD442_06310): spermidine/putrescine transport system permease protein [K11070]
* potB (GD442_06305): spermidine/putrescine transport system permease protein [K11071]
* potA (GD442_06300): spermidine/putrescine transport system ATP-binding protein [K11072; EC 7.6.2.11]
* GD442_05845: ABC transporter permease subunit [K15582]
* malC (GD442_19330): arabinogalactan oligomer / maltooligosaccharide transport system permease protein [K15771]
* malD (GD442_19325): arabinogalactan oligomer / maltooligosaccharide transport system permease protein [K15772]
* cydC (GD442_09145): ATP-binding cassette, subfamily C, bacterial CydC [K16012]
* cydD (GD442_09140): ATP-binding cassette, subfamily C, bacterial CydD [K16013]
* lsa (GD442_16700): lincosamide and streptogramin A transport system ATP-binding/permease protein [K19350]
* GD442_05435: sulfate ABC transporter substrate-binding protein [K23163]

This pathway is ABC transporters - Bacillus sp. A260.
KEGG pathway baaz02010
Class: Environmental Information Processing > Membrane transport

The ATP-binding cassette (ABC) transporters form one of the largest known protein families, and are widespread in bacteria, archaea, and eukaryotes. They couple ATP hydrolysis to active transport of a wide variety of substrates such as ions, sugars, lipids, sterols, peptides, proteins, and drugs. The structure of a prokaryotic ABC transporter usually consists of three components; typically two integral membrane proteins each having six transmembrane segments, two peripheral proteins that bind and hydrolyze ATP, and a periplasmic (or lipoprotein) substrate-binding protein. Many of the genes for the three components form operons as in fact observed in many bacterial and archaeal genomes. On the other hand, in a typical eukaryotic ABC transporter, the membrane spanning protein and the ATP-binding protein are fused, forming a multi-domain protein with the membrane-spanning domain (MSD) and the nucleotide-binding domain (NBD).
